Valine, leucine, and isoleucine metabolism in Bacillus subtilis subsp. subtilis str. 168
Subsystem of vl2_transposed_filled_constrained (YahyaFarooqi/AntiGEM), a genome-scale metabolic model of Bacillus subtilis subsp. subtilis str. 168. It holds 15 reactions and 14 genes.
The model file names no subsystems; reactions are grouped by the subsystem or pathway that their identifiers have in BiGG, VMH, KEGG or MetaCyc, so a group may be only a fragment of its pathway.

reaction | equation | compartment | EC | gene rule | PMID
Acyl CoA dehydrogenase  isobutyryl CoA | 2 Isobutyryl-CoA + O2 => 2 2-Methylprop-2-enoyl-CoA + 2 H2O | cytosol | 1.3.99.2 | ydbM [BSU04520] or ldeJ [BSU18260] or fadE [BSU32820] | -
Dihydroxy-acid dehydratase (2,3-dihydroxy-3-methylbutanoate) | (R)-2,3-Dihydroxy-3-methylbutanoate => 3-Methyl-2-oxobutanoate + H2O | cytosol | 4.2.1.9 | ilvD [BSU21870] | -
2-isopropylmalate synthase | 3-Methyl-2-oxobutanoate + Acetyl-CoA + H2O => 3-Carboxy-3-hydroxy-4-methylpentanoate + CoA + H+ | cytosol | 2.3.3.13 | leuA [BSU28280] | -
2-isopropylmalate hydratase | 2-Isopropylmaleate + H2O <=> 3-Carboxy-3-hydroxy-4-methylpentanoate | cytosol | 4.2.1.33 | leuC [BSU28260] and leuD [BSU28250] | -
Valine transaminase | 2-Oxoglutarate + L-Valine <=> 3-Methyl-2-oxobutanoate + L-Glutamate | cytosol | 2.6.1.42, 2.6.1.6 | ilvK [BSU38550] or ilvE [BSU02390] | -
Isoleucine transaminase | 2-Oxoglutarate + L-Isoleucine <=> (S)-3-Methyl-2-oxopentanoate + L-Glutamate | cytosol | 2.6.1.42 | ilvE [BSU02390] or ilvK [BSU38550] | -
Leucine transaminase | 2-Oxoglutarate + L-Leucine <=> 4-Methyl-2-oxopentanoate + L-Glutamate | cytosol | 2.6.1.42, 2.6.1.6, 2.6.1.67 | ilvK [BSU38550] or ilvE [BSU02390] | -
3-isopropylmalate dehydrogenase | 3-Carboxy-2-hydroxy-4-methylpentanoate + NAD+ => 3-Carboxy-4-methyl-2-oxopentanoate + H+ + NADH | cytosol | 1.1.1.85 | leuB [BSU28270] | -
2-Oxo-4-methyl-3-carboxypentanoate decarboxylation | 3-Carboxy-4-methyl-2-oxopentanoate + H+ => 4-Methyl-2-oxopentanoate + CO2 | cytosol | 1.1.1.85 | - | -
3-isopropylmalate dehydratase | 3-Carboxy-2-hydroxy-4-methylpentanoate <=> 2-Isopropylmaleate + H2O | cytosol | 4.2.1.33 | leuC [BSU28260] and leuD [BSU28250] | -
Ketol-acid reductoisomerase (2,3-dihydroxy-3-methylbutanoate) | (R)-2,3-Dihydroxy-3-methylbutanoate + NADP+ <=> (S)-2-Acetolactate + H+ + NADPH | cytosol | 1.1.1.86, 1.1.1.383 | ilvC [BSU28290] | -
Acetolactate synthase | H+ + 2 Pyruvate => (S)-2-Acetolactate + CO2 | cytosol | 2.2.1.6 | (ilvB [BSU28310] and ilvH [BSU28300]) or alsS [BSU36010] | -
2-aceto-2-hydroxybutanoate synthase | 2-Oxobutanoate + H+ + Pyruvate => (S)-2-Aceto-2-hydroxybutanoate + CO2 | cytosol | 2.2.1.6 | alsS [BSU36010] or (ilvB [BSU28310] and ilvH [BSU28300]) | -
Ketol-acid reductoisomerase (2-Acetolactate) | (S)-2-Aceto-2-hydroxybutanoate + H+ + NADPH <=> (R)-2,3-Dihydroxy-3-methylpentanoate + NADP+ | cytosol | 1.1.1.86 | ilvC [BSU28290] | -
Dihydroxy-acid dehydratase (2,3-dihydroxy-3-methylpentanoate) | (R)-2,3-Dihydroxy-3-methylpentanoate => (S)-3-Methyl-2-oxopentanoate + H2O | cytosol | 4.2.1.9 | ilvD [BSU21870] | -

Genes: ydbM, ldeJ, fadE, ilvD, ilvE, ilvK, leuB, leuA, leuC, leuD, ilvC, ilvB, ilvH, alsS